One subsystem of AGORA2 Clostridioides mangenotii TR, a genome-scale metabolic model of Clostridioides mangenotii TR, version 2.01: 11 reactions and 7 genes.

1. aconitase (half-reaction A, Citrate hydro-lyase), EC 4.2.1.3
   Citrate <=> cis-Aconitate + Water  (cytosol)
   Genes: T473_RS0112960 and unknown gene

2. aconitase (half-reaction B, Isocitrate hydro-lyase), EC 4.2.1.3
   cis-Aconitate + Water <=> Isocitrate  (cytosol)
   Genes: unknown gene and T473_RS0112960

3. isocitrate dehydrogenase NAD, EC 1.1.1.41
   Isocitrate + Nicotinamide adenine dinucleotide <=> 2-Oxoglutarate + Carbon dioxide + Nicotinamide adenine dinucleotide - reduced  (cytosol)
   Genes: T473_RS0112965

4. isocitrate dehydrogenase (NADP), EC 1.1.1.42
   Isocitrate + Nicotinamide adenine dinucleotide phosphate <=> 2-Oxoglutarate + Carbon dioxide + Nicotinamide adenine dinucleotide phosphate - reduced  (cytosol)

5. 2-oxoglutarate synthase (rev), EC 1.2.7.3
   Carbon dioxide + Reduced ferredoxin + Succinyl-CoA <=> 2-Oxoglutarate + Coenzyme A + Oxidized ferredoxin + proton  (cytosol)
   Genes: T473_RS0105235 or T473_RS0105225 or T473_RS0105230 or T473_RS0105240

6. succinate dehyrdogenase, EC 1.3.99.1
   Flavin adenine dinucleotide reduced + Ubiquinone-8 <=> Flavin adenine dinucleotide oxidized + Ubiquinol-8  (cytosol)

7. fumarate reductase, EC 1.3.99.1
   Fumarate + Menaquinol 8 => Menaquinone 8 + Succinate  (cytosol)

8. succinate dehydrogenase, EC 1.3.5.2
   Flavin adenine dinucleotide oxidized + Succinate <=> Flavin adenine dinucleotide reduced + Fumarate  (cytosol)

9. fumarate reductase, EC 1.3.99.1
   2-Demethylmenaquinol 8 + Fumarate => 2-Demethylmenaquinone 8 + Succinate  (cytosol)

10. fumarate reductase, EC 1.3.99.1
   Fumarate + Ubiquinol-8 => Ubiquinone-8 + Succinate  (cytosol)

11. Fumarase, EC 4.2.1.2
   Fumarate + Water <=> L-malate  (cytosol)
   Genes: T473_RS0113300

Subsystem: Citric acid cycle